Sphingolipid metabolism in Escherichia coli 7 1982
Subsystem of AGORA2 Escherichia coli 7 1982, a genome-scale metabolic model of Escherichia coli 7 1982, version 2.01. It holds 13 reactions and 8 genes.

1. N-Acetyl-D-galactosaminyl-(N-acetylneuraminyl)-D-galactosyl-D-glucosylceramide Hydrolase (AGAGGCERH)
   N-Acetyl-D-galactosaminyl-1,4-beta-N-acetylneuraminyl-2,3-alpha-D- galactosyl-1,4-beta-D-glucosylceramide + H2O <=> N-acetylneuraminate + GA2  (cytosol)
   Genes: WP_000871478.1

2. (N-Acetylneuraminyl)-D-galactosyl-D-glucosylceramide hydrolase (DGALGCH)
   beta-D-Galactosyl-1,4-beta-D-glucosylceramide + N-acetylneuraminate <=> alpha-N-acetylneuraminosyl-(2->3)-beta-D-galactosyl-(1->4)-beta-D-glucosylceramide(1-) + H2O  (cytosol)
   Genes: WP_000871478.1

3. beta-D-Galactosyl-1,4-beta-D-glucosylceramide galactohydrolase (BGBGCGH)
   beta-D-Galactosyl-1,4-beta-D-glucosylceramide + H2O <=> D-Galactose + D-glucosyl-N-acylsphingosine  (cytosol)
   Genes: BC83_RS20550 or WP_000177948.1

4. beta-D-Galactosyl-1,4-beta-D-glucosylceramide galactohydrolase (BGSLGCGH)
   beta-D-Galactosyl-1,4-beta-D-glucosylceramide + H2O <=> beta D-Galactose + D-glucosyl-N-acylsphingosine  (cytosol)
   Genes: WP_000177948.1 or BC83_RS20550

5. Phosphatidate Phosphatase (HMR_0767), EC 3.1.3.4
   ceramide 1-phosphate(2-) + H2O => N-acylsphingosine + phosphate  (cytosol)
   Genes: WP_001302045.1

6. Sphingomyelin Synthase (Homo Sapiens) (SMS)
   N-acylsphingosine + Phosphatidylcholine => diglyceride + sphingomyelin betaine  (cytosol)
   Genes: WP_000461646.1

7. Sphingomyelin Phosphodiesterase (HMR_0795), EC 3.1.4.12
   H2O + sphingomyelin betaine => choline phosphate(1-) + N-acylsphingosine + H+  (cytosol)
   Genes: BC83_RS00215

8. S-Adenosyl-L-Methionine:Phosphodimethylethanolamine N-Methyltransferase (r0789), EC 2.1.1.103
   Phosphodimethylethanolamine + S-Adenosyl-L-methionine <=> S-Adenosyl-L-homocysteine + choline phosphate(1-)  (cytosol)
   Genes: WP_000139115.1

9. S-Adenosyl-L-Methionine:Methylethanolamine Phosphate N-Methyltransferase (r0788), EC 2.1.1.103
   N-methylethanolaminium phosphate(1-) + S-Adenosyl-L-methionine <=> Phosphodimethylethanolamine + S-Adenosyl-L-homocysteine + 2 H+  (cytosol)
   Genes: WP_000139115.1

10. Phosphatidate Phosphatase (HMR_0775), EC 3.1.3.4
   H2O + sphingosine 1-phosphate(1-) => phosphate + sphingosine(1+)  (cytosol)
   Genes: WP_001302045.1

11. Sialidase, Cytosol (Neu2) (NEU21)
   N-acetylneuraminosyl-D-galactosyl-N-acetyl-D-galactosaminyl-(N-acetylneuraminosyl)-D-galactosyl-D-glucosylceramide dianion + H2O => N-acetylneuraminate + ganglioside GM1  (cytosol)
   Genes: WP_000871478.1

12. Serine C-Palmitoyltransferase (SERPT), EC 2.3.1.50
   H+ + Palmitoyl-CoA (n-C16:0CoA) + L-serine => (2S)-1-hydroxy-3-oxooctadecan-2-aminium + CO2 + CoA  (cytosol)
   Genes: WP_000184851.1

13. 3-Sn-Phosphatidate Phosphohydrolase Sphingolipid Metabolism (r0787), EC 3.1.3.4
   H2O + (2S,3R)-2-azaniumyl-3-hydroxyoctadecyl phosphate => phosphate + sphinganine(1+)  (cytosol)
   Genes: WP_001302045.1